Sterol Biosynthesis in Escherichia coli str. K-12 substr. MG1655
Subsystem of eco_can_v2 (matthewmoore1/Limonene-Project), a genome-scale metabolic model of Escherichia coli str. K-12 substr. MG1655. It holds 4 reactions and 4 genes.
The model file names no subsystems; reactions are grouped by the subsystem or pathway that their identifiers have in BiGG, VMH, KEGG or MetaCyc, so a group may be only a fragment of its pathway.

reaction | equation | compartment | EC | gene rule | PMID
Hydroxymethyl glutaryl-CoA reductase | Hydroxymethyl glutaryl-CoA + H+ + 2 NADPH -> CoA + Mevalonate + 2 NADP+ | cytoplasm | 1.1.1.34 | SA_RS13370 | -
Mevalonate kinase | ATP + Mevalonate -> ADP + H+ + Phosphomevalonate | cytoplasm | 2.7.1.36 | YMR208W | -
Phosphomevalonate kinase | ATP + Phosphomevalonate <-> ADP + Diphosphomevalonate | cytoplasm | 2.7.4.2 | YMR220W | -
Mevalonate decarboxylase | ATP + Diphosphomevalonate -> ADP + CO2 + Isopentenyl diphosphate + Phosphate | cytoplasm | 4.1.1.33 | YNR043W | -